Unassigned in Enterobacter asburiae L1
Subsystem of AGORA2 Enterobacter asburiae L1, a genome-scale metabolic model of Enterobacter asburiae L1, version 2.01. It holds 5 reactions and 3 genes.

reaction | equation | compartment | EC | gene rule | PMID
Propanoate:CoA ligase (AMP-forming) irreversible | ATP + H+ + Propionate => Propinol adenylate + Diphosphate | cytosol | - | DI57_RS16805 | -
Propinol Adenylate:Coa Ligase (AMP-Forming) Ec:6.2.1.17 Ec:6.2.1.1 | Propinol adenylate + CoA <=> AMP + H+ + Propanoyl-CoA | cytosol | 6.2.1.17 | DI57_RS16805 | -
ATP:(R)-Glycerate 3-Phosphotransferase Ec:2.7.1.31 | ATP + D-glycerate => 3-Phospho-D-glycerate + ADP + H+ | cytosol | 2.7.1.31 | DI57_RS01365 | -
Isocitrate:NADP+ Oxidoreductase (Decarboxylating) Ec:1.1.1.42 | Isocitrate + NADP+ <=> oxalatosuccinate(3-) + H+ + NADPH | cytosol | 1.1.1.42 | DI57_RS10025 | -
Oxalosuccinate:NADP+ Oxidoreductase (Decarboxylating) Ec:1.1.1.42 | oxalatosuccinate(3-) + H+ => 2-Oxoglutarate + CO2 | cytosol | 1.1.1.42 | DI57_RS10025 | -

Genes: DI57_RS10025, DI57_RS16805, DI57_RS01365